Organism: Saccharomyces cerevisiae S288C
Source: YMDB

## Proteins
Probable 1-acyl-sn-glycerol-3-phosphate acyltransferase (SLC1, YDL052C, P33333); Glycerol-3-phosphate O-acyltransferase 1 (GPT1, YBL011W, P32784); Glycerol-3-phosphate O-acyltransferase 2 (GPT2, YKR067W, P36148); Lysophospholipid acyltransferase (ALE1, YOR175C, Q08548); CDP-diacylglycerol--glycerol-3-phosphate 3-phosphatidyltransferase (PGS1, YCL004W, P25578); Phosphatidate cytidylyltransferase (CDS1, YBR029C, P38221); Cardiolipin synthase (CRD1, YDL142C, Q07560); Lipase 5 (TGL5, YOR081C, Q12043); Lipase 4 (TGL4, YKR089C, P36165); Phosphatidylglycerophosphatase GEP4, mitochondrial (GEP4, YHR100C, P38812); Taz1p (N1NWI7); Cld1p (N1P9W4); Mitochondrial distribution and morphology protein 35 (MDM35, YKL053C-A, O60200); Mitochondrial distribution and morphology protein 10 (MDM10, YAL010C, P18409); Maintenance of mitochondrial morphology protein 1 (MMM1, YLL006W, P41800); Mitochondrial distribution and morphology protein 34 (MDM34, YGL219C, P53083); Phosphatidate cytidylyltransferase, mitochondrial (TAM41, YGR046W, P53230); Protein UPS1, mitochondrial (UPS1, YLR193C, Q05776); Lysophosphatidic acid:oleoyl-CoA acyltransferase 1 (LOA1, YPR139C, Q06508); Mitochondrial distribution and morphology protein 12 (MDM12, YOL009C, Q92328)

## Metabolites
Coenzyme A; Glycerol 3-phosphate; Pyrophosphate; LPA(16:0/0:0); Cytidine triphosphate; Palmityl-CoA; Dihydroxyacetone phosphate; Cytidine monophosphate; NADPH; NADP; hexadec-2-enoyl-CoA; palmitoyl-CoA; hydron; water; phosphate; PA(16:0/16:1(9Z)); CL(10:0/16:0/18:1(11Z)/20:1(11Z)); 1-MLCL(0:0/16:0/16:0/16:0); 2-MLCL(16:0/16:0/16:0/0:0); CDP-DG(10:0/16:0); CDP-DG(18:1(11Z)/20:1(11Z)); PA(10:0/16:0); PGP(16:0/16:0); PG(16:0/16:0); Glycerone phosphate

## Reactions of these enzymes among the pathway's metabolites
1. PA(10:0/16:0) + Hydrogen Ion + Cytidine triphosphate => Pyrophosphate + CDP-DG(10:0/16:0); enzyme: Phosphatidate cytidylyltransferase (CDS1), Phosphatidate cytidylyltransferase, mitochondrial (TAM41)
2. CDP-DG(10:0/16:0) + Glycerol 3-phosphate => PGP(16:0/16:0) + Hydrogen Ion + Cytidine monophosphate; enzyme: CDP-diacylglycerol--glycerol-3-phosphate 3-phosphatidyltransferase (PGS1)
3. PGP(16:0/16:0) + water => phosphate + PG(16:0/16:0); enzyme: Phosphatidylglycerophosphatase GEP4, mitochondrial (GEP4)
4. PG(16:0/16:0) + CDP-DG(18:1(11Z)/20:1(11Z)) => Cytidine monophosphate + Hydrogen Ion + CL(10:0/16:0/18:1(11Z)/20:1(11Z)); enzyme: Cardiolipin synthase (CRD1)
5. CL(10:0/16:0/18:1(11Z)/20:1(11Z)) => 1-MLCL(0:0/16:0/16:0/16:0); enzyme: Cld1p (N1P9W4)
6. 2-MLCL(16:0/16:0/16:0/0:0) => CL(10:0/16:0/18:1(11Z)/20:1(11Z)); enzyme: Taz1p (N1NWI7)

Pathway: Cardiolipin Biosynthesis CL(10:0/16:0/18:1(11Z)/20:1(11Z)) (PW005242)